A KEGG organism pathway
Organism: Sulfurifustis variabilis (Prokaryotes > Bacteria > other Gammaproteobacteria > Sulfurifustis) (part 1 of 3)
Derived from the reference map by orthology, which does not show that the pathway is active here.

[Reaction sequence 1]
1) L-Glutamate <=> L-Glutamyl-tRNA(Glu). tRNA(Glu) + L-Glutamate + ATP <=> L-Glutamyl-tRNA(Glu) + Diphosphate + AMP (R05578, EC 6.1.1.17). Catalysed by glutamyl-tRNA synthetase: SVA_1328.
2) L-Glutamyl-tRNA(Glu) <=> (S)-4-Amino-5-oxopentanoate. L-Glutamyl-tRNA(Glu) + NADPH + H+ <=> (S)-4-Amino-5-oxopentanoate + tRNA(Glu) + NADP+ (R04109, EC 1.2.1.70). Catalysed by glutamyl-tRNA reductase: SVA_0570.
3) (S)-4-Amino-5-oxopentanoate <=> 5-Aminolevulinate. 5-Aminolevulinate <=> (S)-4-Amino-5-oxopentanoate (R02272, EC 5.4.3.8). Catalysed by glutamate-1-semialdehyde 2,1-aminomutase: SVA_3867.
4) 5-Aminolevulinate <=> Porphobilinogen. 2 5-Aminolevulinate <=> Porphobilinogen + 2 H2O (R00036, EC 4.2.1.24). Catalysed by porphobilinogen synthase: SVA_0379.
5) Porphobilinogen <=> Hydroxymethylbilane. 4 Porphobilinogen + H2O <=> Hydroxymethylbilane + 4 Ammonia (R00084, EC 2.5.1.61). Catalysed by hydroxymethylbilane synthase: SVA_0502.
6) Hydroxymethylbilane <=> Uroporphyrinogen III. Hydroxymethylbilane <=> Uroporphyrinogen III + H2O (R03165, EC 4.2.1.75). Catalysed by uroporphyrinogen-III synthase: SVA_0501.
7) Uroporphyrinogen III <=> Coproporphyrinogen III. Uroporphyrinogen III <=> Coproporphyrinogen III + 4 CO2 (R03197, EC 4.1.1.37). Catalysed by uroporphyrinogen decarboxylase: SVA_0059.
8) Coproporphyrinogen III <=> Protoporphyrinogen IX. Coproporphyrinogen III + Oxygen <=> Protoporphyrinogen IX + 2 CO2 + 2 H2O (R03220, EC 1.3.3.3). Catalysed by coproporphyrinogen III oxidase: SVA_3837. Alternatively: Coproporphyrinogen III + 2 S-Adenosyl-L-methionine <=> Protoporphyrinogen IX + 2 CO2 + 2 L-Methionine + 2 5'-Deoxyadenosine (R06895, EC 1.3.98.3). Catalysed by oxygen-independent coproporphyrinogen III oxidase: SVA_0370.
9) Protoporphyrinogen IX <=> Protoporphyrin. Protoporphyrinogen IX + 3 Oxygen <=> Protoporphyrin + 3 Hydrogen peroxide (R03222, EC 1.3.3.4). Catalysed by protoporphyrinogen/coproporphyrinogen III oxidase: SVA_0810.
10) Protoporphyrin <=> Heme. Protoporphyrin + Fe2+ <=> Heme + 2 H+ (R00310, EC 4.98.1.1). Catalysed by protoporphyrin/coproporphyrin ferrochelatase: SVA_3864.

[Reaction sequence 2]
1) Pyruvate <=> (S)-2-Acetolactate. (S)-2-Acetolactate + CO2 <=> 2 Pyruvate (R00226, EC 2.2.1.6). Catalysed by acetolactate synthase I/II/III large subunit: SVA_0733, SVA_2689; acetolactate synthase I/III small subunit: SVA_0734.
2) (S)-2-Acetolactate <=> 3-Hydroxy-3-methyl-2-oxobutanoic acid (R05071, EC 1.1.1.86). Catalysed by ketol-acid reductoisomerase: SVA_0735.
3) 3-Hydroxy-3-methyl-2-oxobutanoic acid <=> (R)-2,3-Dihydroxy-3-methylbutanoate. (R)-2,3-Dihydroxy-3-methylbutanoate + NADP+ <=> 3-Hydroxy-3-methyl-2-oxobutanoic acid + NADPH + H+ (R04440, EC 1.1.1.86). Catalysed by ketol-acid reductoisomerase: SVA_0735.
  Alternative to steps 2-3: (S)-2-Acetolactate => (R)-2,3-Dihydroxy-3-methylbutanoate. (R)-2,3-Dihydroxy-3-methylbutanoate + NADP+ <=> (S)-2-Acetolactate + NADPH + H+ (R04439, EC 1.1.1.86). Catalysed by ketol-acid reductoisomerase: SVA_0735.
4) (R)-2,3-Dihydroxy-3-methylbutanoate <=> 3-Methyl-2-oxobutanoic acid. (R)-2,3-Dihydroxy-3-methylbutanoate <=> 3-Methyl-2-oxobutanoic acid + H2O (R04441, EC 4.2.1.9). Catalysed by dihydroxy-acid dehydratase: SVA_2314.
5) 3-Methyl-2-oxobutanoic acid <=> L-Valine. L-Valine + 2-Oxoglutarate <=> 3-Methyl-2-oxobutanoic acid + L-Glutamate (R01214, EC 2.6.1.42). Catalysed by branched-chain amino acid aminotransferase: SVA_3817.
6) New starting compound: 2-Oxobutanoate <=> (S)-2-Aceto-2-hydroxybutanoate. Pyruvate + 2-Oxobutanoate <=> (S)-2-Aceto-2-hydroxybutanoate + CO2 (R08648, EC 2.2.1.6). Catalysed by acetolactate synthase I/II/III large subunit: SVA_0733, SVA_2689; acetolactate synthase I/III small subunit: SVA_0734.
7) (S)-2-Aceto-2-hydroxybutanoate <=> (R)-3-Hydroxy-3-methyl-2-oxopentanoate (R05069, EC 1.1.1.86). Catalysed by ketol-acid reductoisomerase: SVA_0735.
8) (R)-3-Hydroxy-3-methyl-2-oxopentanoate <=> (R)-2,3-Dihydroxy-3-methylpentanoate. (R)-2,3-Dihydroxy-3-methylpentanoate + NADP+ <=> (R)-3-Hydroxy-3-methyl-2-oxopentanoate + NADPH + H+ (R05068, EC 1.1.1.86). Catalysed by ketol-acid reductoisomerase: SVA_0735.
9) (R)-2,3-Dihydroxy-3-methylpentanoate <=> (S)-3-Methyl-2-oxopentanoic acid. (R)-2,3-Dihydroxy-3-methylpentanoate <=> (S)-3-Methyl-2-oxopentanoic acid + H2O (R05070, EC 4.2.1.9). Catalysed by dihydroxy-acid dehydratase: SVA_2314.
10) (S)-3-Methyl-2-oxopentanoic acid <=> L-Isoleucine. L-Isoleucine + 2-Oxoglutarate <=> (S)-3-Methyl-2-oxopentanoic acid + L-Glutamate (R02199, EC 2.6.1.42). Catalysed by branched-chain amino acid aminotransferase: SVA_3817.

[Reaction sequence 3]
1) 5-Phospho-alpha-D-ribose 1-diphosphate <=> 1-(5-Phospho-D-ribosyl)-ATP. 1-(5-Phospho-D-ribosyl)-ATP + Diphosphate <=> ATP + 5-Phospho-alpha-D-ribose 1-diphosphate (R01071, EC 2.4.2.17). Catalysed by ATP phosphoribosyltransferase: SVA_0660; ATP phosphoribosyltransferase regulatory subunit: SVA_1923.
2) 1-(5-Phospho-D-ribosyl)-ATP <=> Phosphoribosyl-AMP. 1-(5-Phospho-D-ribosyl)-ATP + H2O <=> Phosphoribosyl-AMP + Diphosphate (R04035, EC 3.6.1.31). Catalysed by phosphoribosyl-ATP pyrophosphohydrolase: SVA_0668.
3) Phosphoribosyl-AMP <=> 5-(5-Phospho-D-ribosylaminoformimino)-1-(5-phosphoribosyl)-imidazole-4-carboxamide. Phosphoribosyl-AMP + H2O <=> 5-(5-Phospho-D-ribosylaminoformimino)-1-(5-phosphoribosyl)-imidazole-4-carboxamide (R04037, EC 3.5.4.19). Catalysed by phosphoribosyl-AMP cyclohydrolase: SVA_0667.
4) 5-(5-Phospho-D-ribosylaminoformimino)-1-(5-phosphoribosyl)-imidazole-4-carboxamide <=> N-(5'-Phospho-D-1'-ribulosylformimino)-5-amino-1-(5''-phospho-D-ribosyl)-4-imidazolecarboxamide (R04640, EC 5.3.1.16). Catalysed by phosphoribosylformimino-5-aminoimidazole carboxamide ribotide isomerase: SVA_0665.
5) N-(5'-Phospho-D-1'-ribulosylformimino)-5-amino-1-(5''-phospho-D-ribosyl)-4-imidazolecarboxamide <=> D-erythro-1-(Imidazol-4-yl)glycerol 3-phosphate. N-(5'-Phospho-D-1'-ribulosylformimino)-5-amino-1-(5''-phospho-D-ribosyl)-4-imidazolecarboxamide + L-Glutamine <=> D-erythro-1-(Imidazol-4-yl)glycerol 3-phosphate + 1-(5'-Phosphoribosyl)-5-amino-4-imidazolecarboxamide + L-Glutamate (R04558, EC 4.3.2.10). Catalysed by imidazole glycerol-phosphate synthase subunit HisF: SVA_0666; imidazole glycerol-phosphate synthase subunit HisH: SVA_0664.
6) D-erythro-1-(Imidazol-4-yl)glycerol 3-phosphate <=> 3-(Imidazol-4-yl)-2-oxopropyl phosphate. D-erythro-1-(Imidazol-4-yl)glycerol 3-phosphate <=> 3-(Imidazol-4-yl)-2-oxopropyl phosphate + H2O (R03457, EC 4.2.1.19). Catalysed by imidazoleglycerol-phosphate dehydratase: SVA_0663.
7) 3-(Imidazol-4-yl)-2-oxopropyl phosphate <=> L-Histidinol phosphate. L-Histidinol phosphate + 2-Oxoglutarate <=> 3-(Imidazol-4-yl)-2-oxopropyl phosphate + L-Glutamate (R03243, EC 2.6.1.9). Catalysed by histidinol-phosphate aminotransferase: SVA_0662, SVA_2073.
8) L-Histidinol phosphate <=> L-Histidinol. L-Histidinol phosphate + H2O <=> L-Histidinol + Orthophosphate (R03013, EC 3.1.3.15). Catalysed by histidinol-phosphatase: SVA_0304.
9) L-Histidinol <=> L-Histidinal. L-Histidinol + NAD+ <=> L-Histidinal + NADH + H+ (R03012, EC 1.1.1.23). Catalysed by histidinol dehydrogenase: SVA_0661.
10) L-Histidinal <=> L-Histidine. L-Histidinal + H2O + NAD+ <=> L-Histidine + NADH + H+ (R01163, EC 1.1.1.23). Catalysed by histidinol dehydrogenase: SVA_0661.

[Reaction sequence 4]
1) L-Glutamyl-tRNA(Glu) <=> (S)-4-Amino-5-oxopentanoate. Reaction R04109 (SVA_0570), as in step 2 of reaction sequence 1.
2) (S)-4-Amino-5-oxopentanoate <=> 5-Aminolevulinate. Reaction R02272 (SVA_3867), as in step 3 of reaction sequence 1.
3) 5-Aminolevulinate <=> Porphobilinogen. Reaction R00036 (SVA_0379), as in step 4 of reaction sequence 1.
4) Porphobilinogen <=> Hydroxymethylbilane. Reaction R00084 (SVA_0502), as in step 5 of reaction sequence 1.
5) Hydroxymethylbilane <=> Uroporphyrinogen III. Reaction R03165 (SVA_0501), as in step 6 of reaction sequence 1.
6) Uroporphyrinogen III <=> Precorrin 2. 2 S-Adenosyl-L-methionine + Uroporphyrinogen III <=> 2 S-Adenosyl-L-homocysteine + Precorrin 2 (R03194, EC 2.1.1.107). Catalysed by uroporphyrin-III C-methyltransferase / precorrin-2 dehydrogenase / sirohydrochlorin ferrochelatase: SVA_1970; uroporphyrin-III C-methyltransferase: SVA_0500.
7) Precorrin 2 <=> Sirohydrochlorin. Precorrin 2 + NAD+ <=> Sirohydrochlorin + NADH + H+ (R03947, EC 1.3.1.76). Catalysed by uroporphyrin-III C-methyltransferase / precorrin-2 dehydrogenase / sirohydrochlorin ferrochelatase: SVA_1970.
8) Sirohydrochlorin <=> Siroheme. Siroheme + 2 H+ <=> Fe2+ + Sirohydrochlorin (R02864, EC 4.99.1.4). Catalysed by uroporphyrin-III C-methyltransferase / precorrin-2 dehydrogenase / sirohydrochlorin ferrochelatase: SVA_1970.

[Reaction sequence 5]
1) Phosphoenolpyruvate + D-Erythrose 4-phosphate <=> 2-Dehydro-3-deoxy-D-arabino-heptonate 7-phosphate. Phosphoenolpyruvate + D-Erythrose 4-phosphate + H2O <=> 2-Dehydro-3-deoxy-D-arabino-heptonate 7-phosphate + Orthophosphate (R01826, EC 2.5.1.54). Catalysed by 3-deoxy-7-phosphoheptulonate synthase: SVA_1081; 3-deoxy-7-phosphoheptulonate synthase: SVA_2363.
2) 2-Dehydro-3-deoxy-D-arabino-heptonate 7-phosphate <=> 3-Dehydroquinate. 2-Dehydro-3-deoxy-D-arabino-heptonate 7-phosphate <=> 3-Dehydroquinate + Orthophosphate (R03083, EC 4.2.3.4). Catalysed by 3-dehydroquinate synthase: SVA_0055, SVA_3731.
3) 3-Dehydroquinate <=> 3-Dehydroshikimate. 3-Dehydroquinate <=> 3-Dehydroshikimate + H2O (R03084, EC 4.2.1.10). Catalysed by 3-dehydroquinate dehydratase II: SVA_3825.
4) 3-Dehydroshikimate <=> Shikimate. Shikimate + NADP+ <=> 3-Dehydroshikimate + NADPH + H+ (R02413, EC 1.1.1.25). Catalysed by shikimate dehydrogenase: SVA_0126.
5) Shikimate <=> Shikimate 3-phosphate. ATP + Shikimate <=> ADP + Shikimate 3-phosphate (R02412, EC 2.7.1.71). Catalysed by shikimate kinase: SVA_0054.
6) Shikimate 3-phosphate <=> 5-O-(1-Carboxyvinyl)-3-phosphoshikimate. Phosphoenolpyruvate + Shikimate 3-phosphate <=> Orthophosphate + 5-O-(1-Carboxyvinyl)-3-phosphoshikimate (R03460, EC 2.5.1.19). Catalysed by 3-phosphoshikimate 1-carboxyvinyltransferase: SVA_2071.
7) 5-O-(1-Carboxyvinyl)-3-phosphoshikimate <=> Chorismate. 5-O-(1-Carboxyvinyl)-3-phosphoshikimate <=> Chorismate + Orthophosphate (R01714, EC 4.2.3.5). Catalysed by chorismate synthase: SVA_1284.

[Reaction sequence 6]
1) Chorismate <=> Anthranilate. Chorismate + Ammonia <=> Anthranilate + Pyruvate + H2O (R00985, EC 4.1.3.27). Catalysed by anthranilate synthase component I: SVA_3424; anthranilate synthase component II: SVA_3423. Alternatively: Chorismate + L-Glutamine <=> Anthranilate + Pyruvate + L-Glutamate (R00986, EC 4.1.3.27). Catalysed by anthranilate synthase component I: SVA_3424; anthranilate synthase component II: SVA_3423.
2) Anthranilate <=> N-(5-Phospho-D-ribosyl)anthranilate. N-(5-Phospho-D-ribosyl)anthranilate + Diphosphate <=> Anthranilate + 5-Phospho-alpha-D-ribose 1-diphosphate (R01073, EC 2.4.2.18). Catalysed by anthranilate phosphoribosyltransferase: SVA_3422.
3) N-(5-Phospho-D-ribosyl)anthranilate <=> 1-(2-Carboxyphenylamino)-1-deoxy-D-ribulose 5-phosphate (R03509, EC 5.3.1.24). Catalysed by phosphoribosylanthranilate isomerase: SVA_0718.
4) 1-(2-Carboxyphenylamino)-1-deoxy-D-ribulose 5-phosphate <=> Indoleglycerol phosphate. 1-(2-Carboxyphenylamino)-1-deoxy-D-ribulose 5-phosphate <=> Indoleglycerol phosphate + CO2 + H2O (R03508, EC 4.1.1.48). Catalysed by indole-3-glycerol phosphate synthase: SVA_3421.
5) Indoleglycerol phosphate <=> L-Tryptophan. L-Serine + Indoleglycerol phosphate <=> L-Tryptophan + D-Glyceraldehyde 3-phosphate + H2O (R02722, EC 4.2.1.20). Catalysed by tryptophan synthase alpha chain: SVA_0720; tryptophan synthase beta chain: SVA_0719; tryptophan synthase beta chain: SVA_0283.

[Reaction sequence 7]
1) Acetyl-CoA + Oxaloacetate <=> Citrate. Citrate + CoA <=> Acetyl-CoA + H2O + Oxaloacetate (R00351, EC 2.3.3.1, 2.3.3.5). Catalysed by citrate synthase: SVA_2367; 2-methylcitrate synthase: SVA_1373.
2) Citrate <=> cis-Aconitate. Citrate <=> cis-Aconitate + H2O (R01325, EC 4.2.1.3). Catalysed by aconitate hydratase: SVA_2546, SVA_3378.
3) cis-Aconitate <=> Isocitrate. Isocitrate <=> cis-Aconitate + H2O (R01900, EC 4.2.1.3). Catalysed by aconitate hydratase: SVA_2546, SVA_3378.
4) Isocitrate <=> Glyoxylate. Isocitrate <=> Succinate + Glyoxylate (R00479, EC 4.1.3.1). Catalysed by isocitrate/methylisocitrate lyase: SVA_2256.
5) Acetyl-CoA + Glyoxylate <=> (S)-Malate. (S)-Malate + CoA <=> Acetyl-CoA + H2O + Glyoxylate (R00472, EC 2.3.3.9). Catalysed by malate synthase: SVA_3394.
6) (S)-Malate <=> Oxaloacetate. (S)-Malate + NAD+ <=> Oxaloacetate + NADH + H+ (R00342, EC 1.1.1.37). Catalysed by malate dehydrogenase: SVA_3852.

[Reaction sequence 8]
1) D-Glucose 1-phosphate <=> ADP-glucose. ATP + D-Glucose 1-phosphate <=> Diphosphate + ADP-glucose (R00948, EC 2.7.7.27). Catalysed by glucose-1-phosphate adenylyltransferase: SVA_2118.
2) ADP-glucose <=> Amylose. ADP-glucose + Amylose <=> ADP + Amylose (R02421, EC 2.4.1.21). Catalysed by starch synthase: SVA_2119.
3) Amylose <=> Starch (R02110, EC 2.4.1.18). Catalysed by 1,4-alpha-glucan branching enzyme: SVA_1494; 1,4-alpha-glucan branching enzyme: SVA_2121.
4) Starch <=> Maltodextrin. Starch + n H2O <=> (n+1) Maltodextrin (R11261, EC 3.2.1.68). Catalysed by isoamylase: SVA_1499, SVA_3215.
5) Maltodextrin <=> 1-alpha-D-[(1->4)-alpha-D-Glucosyl](n-1)-alpha-D-glucopyranoside (R01824, EC 5.4.99.15). Catalysed by (1->4)-alpha-D-glucan 1-alpha-D-glucosylmutase: SVA_1501.
6) 1-alpha-D-[(1->4)-alpha-D-Glucosyl](n-1)-alpha-D-glucopyranoside <=> alpha,alpha-Trehalose. 1-alpha-D-[(1->4)-alpha-D-Glucosyl](n-1)-alpha-D-glucopyranoside + H2O <=> alpha,alpha-Trehalose + Maltodextrin (R11256, EC 3.2.1.141). Catalysed by maltooligosyltrehalose trehalohydrolase: SVA_1500, SVA_1737.

[Reaction sequence 9]
1) 3-Methyl-2-oxobutanoic acid + Acetyl-CoA <=> alpha-Isopropylmalate. alpha-Isopropylmalate + CoA <=> Acetyl-CoA + 3-Methyl-2-oxobutanoic acid + H2O (R01213, EC 2.3.3.13). Catalysed by 2-isopropylmalate synthase: SVA_0738.
2) alpha-Isopropylmalate <=> (2R,3S)-3-Isopropylmalate. alpha-Isopropylmalate <=> 2-Isopropylmaleate + H2O (R03968, EC 4.2.1.33). Catalysed by 3-isopropylmalate/(R)-2-methylmalate dehydratase large subunit: SVA_1287; 3-isopropylmalate/(R)-2-methylmalate dehydratase small subunit: SVA_1288. Then: (2R,3S)-3-Isopropylmalate <=> 2-Isopropylmaleate + H2O (R04001, EC 4.2.1.33). Catalysed by 3-isopropylmalate/(R)-2-methylmalate dehydratase large subunit: SVA_1287; 3-isopropylmalate/(R)-2-methylmalate dehydratase small subunit: SVA_1288.
3) (2R,3S)-3-Isopropylmalate => 4-Methyl-2-oxopentanoate. (2R,3S)-3-Isopropylmalate + NAD+ <=> (2S)-2-Isopropyl-3-oxosuccinate + NADH + H+ (R04426, EC 1.1.1.85). Catalysed by 3-isopropylmalate dehydrogenase: SVA_1289. Then: 4-Methyl-2-oxopentanoate + CO2 <=> (2S)-2-Isopropyl-3-oxosuccinate (R01652). Non-enzymatic.

[Reaction sequence 10 (genes listed for only part of it)]
1) D-Ribulose 1,5-bisphosphate <=> 2-Phosphoglycolate + 3-Phospho-D-glycerate. D-Ribulose 1,5-bisphosphate + Oxygen <=> 3-Phospho-D-glycerate + 2-Phosphoglycolate (R03140, EC 4.1.1.39). Catalysed by ribulose-bisphosphate carboxylase large chain: SVA_3460, SVA_3471; ribulose-bisphosphate carboxylase small chain: SVA_3459, SVA_3470.
2) 2-Phosphoglycolate <=> Glycolate. 2-Phosphoglycolate + H2O <=> Glycolate + Orthophosphate (R01334, EC 3.1.3.18). Catalysed by phosphoglycolate phosphatase: SVA_1889, SVA_3425.
3) Glycolate + Oxygen <=> Glyoxylate + Hydrogen peroxide (R00475, EC 1.1.3.15). Catalysed by glycolate dehydrogenase FAD-linked subunit: SVA_0471; glycolate dehydrogenase FAD-binding subunit: SVA_0470; glycolate dehydrogenase iron-sulfur subunit: SVA_0469, SVA_2693.
4) Hydrogen peroxide <=> Oxygen. 2 Hydrogen peroxide <=> Oxygen + 2 H2O (R00009, EC 1.11.1.6). Catalysed by catalase: SVA_3598.
5) From the product of step 3: Glyoxylate + L-Glutamate <=> 2-Oxoglutarate + Glycine. Glycine + 2-Oxoglutarate <=> Glyoxylate + L-Glutamate (R00372, EC 2.6.1.44). Catalysed by alanine-glyoxylate transaminase / serine-glyoxylate transaminase / serine-pyruvate transaminase: SVA_0123, SVA_0468.
  Alternative to step 5: Glyoxylate => Glycine. L-Alanine + Glyoxylate <=> Pyruvate + Glycine (R00369, EC 2.6.1.44). Catalysed by alanine-glyoxylate transaminase / serine-glyoxylate transaminase / serine-pyruvate transaminase: SVA_0123, SVA_0468.
6) Glycine <=> L-Serine. 5,10-Methylenetetrahydrofolate + Glycine + H2O <=> Tetrahydrofolate + L-Serine (R00945, EC 2.1.2.1). Catalysed by glycine hydroxymethyltransferase: SVA_2110.
7) L-Serine + Glyoxylate <=> Hydroxypyruvate + Glycine (R00588, EC 2.6.1.45). Catalysed by alanine-glyoxylate transaminase / serine-glyoxylate transaminase / serine-pyruvate transaminase: SVA_0123, SVA_0468.
8) Hydroxypyruvate <=> D-Glycerate. D-Glycerate + NAD+ <=> Hydroxypyruvate + NADH + H+ (R01388, EC 1.1.1.29, 1.1.1.81). Catalysed by glycerate dehydrogenase: SVA_3383; glyoxylate/hydroxypyruvate/2-ketogluconate reductase: SVA_3386. Alternatively: D-Glycerate + NADP+ <=> Hydroxypyruvate + NADPH + H+ (R01392, EC 1.1.1.79, 1.1.1.81). Catalysed by glyoxylate/hydroxypyruvate/2-ketogluconate reductase: SVA_3386.
9) D-Glycerate <=> 3-Phospho-D-glycerate. Reaction R01514. No gene is listed for this step.
10) From the product of step 7: Glycine <=> Ammonia. Glycine + Tetrahydrofolate + NAD+ <=> 5,10-Methylenetetrahydrofolate + Ammonia + CO2 + NADH + H+ (R01221, EC 1.4.1.27). Catalysed by glycine cleavage system P protein (glycine dehydrogenase) subunit 1: SVA_0141; glycine cleavage system P protein (glycine dehydrogenase) subunit 2: SVA_0144; dihydrolipoyl dehydrogenase: SVA_0034, SVA_2879; glycine cleavage system T protein (aminomethyltransferase): SVA_0139; glycine cleavage system H protein: SVA_0140, SVA_2995.

[Reaction sequence 11]
1) Chorismate <=> 4-Hydroxybenzoate. 4-Hydroxybenzoate + Pyruvate <=> Chorismate (R01302, EC 4.1.3.40). Catalysed by chorismate lyase: SVA_0099.
2) 4-Hydroxybenzoate + all-trans-Polyprenyl diphosphate <=> 4-Hydroxy-3-polyprenylbenzoate. all-trans-Polyprenyl diphosphate + 4-Hydroxybenzoate <=> 4-Hydroxy-3-polyprenylbenzoate + Diphosphate (R05000, EC 2.5.1.39). Catalysed by 4-hydroxybenzoate polyprenyltransferase: SVA_0100.
3) 4-Hydroxy-3-polyprenylbenzoate <=> 2-Polyprenylphenol. 2-Polyprenylphenol + CO2 <=> 4-Hydroxy-3-polyprenylbenzoate (R04985, EC 4.1.1.98). Catalysed by 4-hydroxy-3-polyprenylbenzoate decarboxylase: SVA_0366.
4) 2-Polyprenylphenol <=> 2-Polyprenyl-6-hydroxyphenol. 2-Polyprenylphenol + NADPH + H+ + Oxygen <=> 2-Polyprenyl-6-hydroxyphenol + NADP+ + H2O (R08768, EC 1.14.13.240). Catalysed by 2-polyprenylphenol 6-hydroxylase: SVA_3631.
5) 2-Polyprenyl-6-hydroxyphenol <=> 2-Polyprenyl-6-methoxyphenol. 2-Polyprenyl-6-hydroxyphenol + S-Adenosyl-L-methionine <=> 2-Polyprenyl-6-methoxyphenol + S-Adenosyl-L-homocysteine (R08769, EC 2.1.1.222). Catalysed by 2-polyprenyl-6-hydroxyphenyl methylase / 3-demethylubiquinone-9 3-methyltransferase: SVA_2080.
6) 2-Polyprenyl-6-methoxyphenol <=> 2-Methoxy-6-all-trans-polyprenyl-1,4-benzoquinol. 2-Polyprenyl-6-methoxyphenol + Oxygen <=> 2-Methoxy-6-all-trans-polyprenyl-1,4-benzoquinol + H2O (R12658, EC 1.14.13.-). Catalysed by 2-octaprenyl-6-methoxyphenol hydroxylase: SVA_3632.
7) 2-Methoxy-6-all-trans-polyprenyl-1,4-benzoquinol <=> 5-Methoxy-2-methyl-3-(all-trans-polyprenyl)benzene-1,4-diol. S-Adenosyl-L-methionine + 2-Methoxy-6-all-trans-polyprenyl-1,4-benzoquinol <=> S-Adenosyl-L-homocysteine + 5-Methoxy-2-methyl-3-(all-trans-polyprenyl)benzene-1,4-diol (R09737, EC 2.1.1.201). Catalysed by demethylmenaquinone methyltransferase / 2-methoxy-6-polyprenyl-1,4-benzoquinol methylase: SVA_0408.
8) 5-Methoxy-2-methyl-3-(all-trans-polyprenyl)benzene-1,4-diol <=> 3-Demethylubiquinol. 5-Methoxy-2-methyl-3-(all-trans-polyprenyl)benzene-1,4-diol + Reduced acceptor + Oxygen <=> 3-Demethylubiquinol + Acceptor + H2O (R12067, EC 1.14.99.60). Catalysed by 3-demethoxyubiquinol 3-hydroxylase: SVA_3418.
9) 3-Demethylubiquinol <=> Ubiquinol. S-Adenosyl-L-methionine + 3-Demethylubiquinol <=> S-Adenosyl-L-homocysteine + Ubiquinol (R12657, EC 2.1.1.64). Catalysed by 2-polyprenyl-6-hydroxyphenyl methylase / 3-demethylubiquinone-9 3-methyltransferase: SVA_2080.

[Reaction sequence 12 (genes listed for only part of it)]
1) GTP <=> 2,5-Diamino-6-(5-phospho-D-ribosylamino)pyrimidin-4(3H)-one. GTP + 4 H2O <=> Formate + 2,5-Diamino-6-(5-phospho-D-ribosylamino)pyrimidin-4(3H)-one + 2 Orthophosphate (R00425, EC 3.5.4.25). Catalysed by 3,4-dihydroxy 2-butanone 4-phosphate synthase / GTP cyclohydrolase II: SVA_2104.
2) 2,5-Diamino-6-(5-phospho-D-ribosylamino)pyrimidin-4(3H)-one <=> 5-Amino-6-(5'-phosphoribosylamino)uracil. 2,5-Diamino-6-(5-phospho-D-ribosylamino)pyrimidin-4(3H)-one + H2O <=> 5-Amino-6-(5'-phosphoribosylamino)uracil + Ammonia (R03459, EC 3.5.4.26). Catalysed by diaminohydroxyphosphoribosylaminopyrimidine deaminase / 5-amino-6-(5-phosphoribosylamino)uracil reductase: SVA_2108.
3) 5-Amino-6-(5'-phosphoribosylamino)uracil <=> 5-Amino-6-(5'-phospho-D-ribitylamino)uracil. 5-Amino-6-(5'-phospho-D-ribitylamino)uracil + NADP+ <=> 5-Amino-6-(5'-phosphoribosylamino)uracil + NADPH + H+ (R03458, EC 1.1.1.193). Catalysed by diaminohydroxyphosphoribosylaminopyrimidine deaminase / 5-amino-6-(5-phosphoribosylamino)uracil reductase: SVA_2108.
4) 5-Amino-6-(5'-phospho-D-ribitylamino)uracil <=> 5-Amino-6-(1-D-ribitylamino)uracil. Reaction R07280. No gene is listed for this step.
5) New starting compound: D-Ribulose 5-phosphate <=> L-3,4-Dihydroxybutan-2-one 4-phosphate. D-Ribulose 5-phosphate <=> L-3,4-Dihydroxybutan-2-one 4-phosphate + Formate (R07281, EC 4.1.99.12). Catalysed by 3,4-dihydroxy 2-butanone 4-phosphate synthase / GTP cyclohydrolase II: SVA_2104.
6) 5-Amino-6-(1-D-ribitylamino)uracil + L-3,4-Dihydroxybutan-2-one 4-phosphate <=> 6,7-Dimethyl-8-(D-ribityl)lumazine. 5-Amino-6-(1-D-ribitylamino)uracil + L-3,4-Dihydroxybutan-2-one 4-phosphate <=> 6,7-Dimethyl-8-(D-ribityl)lumazine + 2 H2O + Orthophosphate (R04457, EC 2.5.1.78). Catalysed by 6,7-dimethyl-8-ribityllumazine synthase: SVA_2103.
7) 6,7-Dimethyl-8-(D-ribityl)lumazine <=> Riboflavin. 2 6,7-Dimethyl-8-(D-ribityl)lumazine <=> Riboflavin + 5-Amino-6-(1-D-ribitylamino)uracil (R00066, EC 2.5.1.9). Catalysed by riboflavin synthase: SVA_2107.
8) Riboflavin <=> FMN. ATP + Riboflavin <=> ADP + FMN (R00549, EC 2.7.1.26). Catalysed by riboflavin kinase / FMN adenylyltransferase: SVA_1119.
9) FMN <=> FAD. ATP + FMN <=> Diphosphate + FAD (R00161, EC 2.7.7.2). Catalysed by riboflavin kinase / FMN adenylyltransferase: SVA_1119.

[Reaction sequence 13]
1) D-Glyceraldehyde 3-phosphate + Pyruvate <=> 1-Deoxy-D-xylulose 5-phosphate. Pyruvate + D-Glyceraldehyde 3-phosphate <=> 1-Deoxy-D-xylulose 5-phosphate + CO2 (R05636, EC 2.2.1.7). Catalysed by 1-deoxy-D-xylulose-5-phosphate synthase: SVA_2476.
2) 1-Deoxy-D-xylulose 5-phosphate <=> 2-C-Methyl-D-erythritol 4-phosphate. 2-C-Methyl-D-erythritol 4-phosphate + NADP+ <=> 1-Deoxy-D-xylulose 5-phosphate + NADPH + H+ (R05688, EC 1.1.1.267). Catalysed by 1-deoxy-D-xylulose-5-phosphate reductoisomerase: SVA_1622.
3) 2-C-Methyl-D-erythritol 4-phosphate <=> 4-(Cytidine 5'-diphospho)-2-C-methyl-D-erythritol. 2-C-Methyl-D-erythritol 4-phosphate + CTP <=> 4-(Cytidine 5'-diphospho)-2-C-methyl-D-erythritol + Diphosphate (R05633, EC 2.7.7.60). Catalysed by 2-C-methyl-D-erythritol 4-phosphate cytidylyltransferase: SVA_2027.
4) 4-(Cytidine 5'-diphospho)-2-C-methyl-D-erythritol <=> 2-Phospho-4-(cytidine 5'-diphospho)-2-C-methyl-D-erythritol. 4-(Cytidine 5'-diphospho)-2-C-methyl-D-erythritol + ATP <=> 2-Phospho-4-(cytidine 5'-diphospho)-2-C-methyl-D-erythritol + ADP (R05634, EC 2.7.1.148). Catalysed by 4-diphosphocytidyl-2-C-methyl-D-erythritol kinase: SVA_0574.

Name of this pathway: Biosynthesis of secondary metabolites - Sulfurifustis variabilis
KEGG pathway sva01110
Class: Pathway map
